One subsystem of OptFlux repository model iYL1228, a genome-scale metabolic model of Klebsiella pneumoniae subsp. pneumoniae MGH 78578: 10 reactions and 12 genes.

- 4-Hydroxyphenylacetate [extracellular] + H+ [extracellular] <=> 4-Hydroxyphenylacetate [cytoplasm] + H+ [cytoplasm]. ydroxyphenylacetate transport in via proton symporter, encoded by KPN_04782.
- 4-Hydroxyphenylacetate + H+ + NADH + O2 => 3,4-Dihydroxyphenylacetate + H2O + NAD+ in the cytoplasm. 4-hydroxyphenylacetate 3-monooxygenase (EC 1.14.14.9), encoded by KPN_04779 and KPN_04780.
- 3,4-Dihydroxyphenylacetate + O2 => 5-Carboxymethyl-2-hydroxymuconate semialdehyde + H+ in the cytoplasm. 3,4-dihydroxyphenylacetate 2,3-dioxygenase (EC 1.13.11.15), encoded by KPN_04786.
- 5-Carboxymethyl-2-hydroxymuconate semialdehyde + H2O + NAD+ => 5-Carboxymethyl-2-hydroxymuconate + 2 H+ + NADH in the cytoplasm. 5-carboxymethyl-2-hydroxymuconic-semialdehyde dehydrogenase (EC 1.1.1.312, 1.2.1.60), encoded by KPN_04787.
- 5-Carboxymethyl-2-hydroxymuconate <=> 5-Carboxy-2-oxohept-3-enedioate in the cytoplasm. 5-carboxymethyl-2-hydroxymuconate isomerase (EC 5.3.3.10), encoded by KPN_04785.
- 5-Carboxy-2-oxohept-3-enedioate + H+ => 2-Hydroxyhepta-2,4-dienedioate + CO2 in the cytoplasm. 5-Oxopent-3-ene-1,2,5-tricarboxylate carboxy-lyase, encoded by KPN_04789.
- 2-Hydroxyhepta-2,4-dienedioate <=> 2-oxo-hept-3-ene-1,7-dioic acid in the cytoplasm. 2-hydroxyhepta-2,4-diene-1,7-dioate isomerase, encoded by KPN_04788.
- 2-oxo-hept-3-ene-1,7-dioic acid + H2O => 2,4-Dihydroxyhept-2-enedioate in the cytoplasm. 2-oxo-hept-3-ene-1,7-dioate hydratase (EC 4.2.1.-), encoded by KPN_04784.
- 2,4-Dihydroxyhept-2-enedioate => Pyruvate + Succinic semialdehyde in the cytoplasm. 2,4-dihydroxyhept-2-ene-1,7-dioic acid aldolase (EC 4.1.2, 4.1.2.52), encoded by KPN_04783.
- H2O + NAD+ + Succinic semialdehyde => 2 H+ + NADH + Succinate in the cytoplasm. succinate-semialdehyde dehydrogenase (NAD) (EC 1.2.1.16, 1.2.1.24), encoded by KPN_00256 or KPN_04772.

Genes: KPN_04787, KPN_04785, KPN_04783, KPN_04786, KPN_04788, KPN_04779, KPN_04780, KPN_04782, KPN_04784, KPN_04789, KPN_00256, KPN_04772

Subsystem: Tyrosine metabolism